867914.5 (emmamglass/PATHGENN): Butanoate metabolism
Organism: Staphylococcus aureus LAC
6 reactions and 5 genes.
The model file names no subsystems; reactions are grouped by the subsystem or pathway that their identifiers have in BiGG, VMH, KEGG or MetaCyc, so a group may be only a fragment of its pathway.
Identifiers like sau:SA2394 are KEGG genes, often of other species, which seem to stand in for this genome's matching genes.

- (2S)-2-hydroxy-2-methyl-3-oxobutanoate + H+ -> (-)-acetoin + CO2 in the cytosol. (S)-2-Hydroxy-2-Methyl-3-Oxobutanoate Carboxy-Lyase (EC 4.1.1.5), encoded by sau:SA2394 or sau:SA2007.
- NAD + (-)-acetoin <-> NADH + H+ + DTYL in the cytosol. (R)-Acetoin:NAD+ oxidoreductase (EC 1.1.1.303), encoded by sau:SA0122.
- ACTN + NAD <-> DTYL + NADH + H+ in the cytosol. Acetoin:NAD+ oxidoreductase (EC 1.1.1.-, 1.1.1.304, 1.1.1.5), encoded by sau:SA0122 or sav:SAV2472.
- (S,S)-2,3-Butanediol + NAD <-> NADH + H+ + ACTN in the cytosol. (S,S)-Butane-2,3-diol:NAD+ oxidoreductase (EC 1.1.1.76), encoded by sau:SA0122 or sav:SAV2472.
- BDOH + NAD <-> NADH + H+ + ACTN in the cytosol. (R,R)-Butane-2,3-diol:NAD+ oxidoreductase (EC 1.1.1.4), encoded by sau:SA0122.
- Butanal + NAD + CoA <-> NADH + H+ + Butyryl-CoA in the cytosol. butanal dehydrogenase (EC 1.2.1.10, 1.2.1.57, 1.2.1.87), encoded by sac:SACOL0135.

Genes: sau:SA2394, sau:SA2007, sau:SA0122, sav:SAV2472, sac:SACOL0135